Exchange and demand reactions in Herbaspirillum seropedicae
Subsystem of 964.22 (emmamglass/ProbioticsAndWomensHealth), a genome-scale metabolic model of Herbaspirillum seropedicae. It holds 47 reactions.

Boundary reactions, cytosol, leaves the system: Biomass.

Boundary reactions, extracellular, both ways: Malonate; Citrate; Cl-; Mg; Adenosine; Riboflavin; Thiamin; L-Phenylalanine; Folate; Nitrite; Nicotinamide; Co2+; L-Histidine; Ca2+; Na+; K+; Pyridoxol; L-Cysteine; L-Methionine; Deoxyguanosine; Mn2+; Oxaloacetate; BIOT; Nitrate; L-Tryptophan; L-Leucine; Phosphate; Fe2+; H+; H2O; L-Alanine; L-Arginine; L-Asparagine; L-Aspartate; L-Glutamine; L-Glutamate; Glycine; L-Isoleucine; L-Lysine; L-Proline; L-Serine; L-Threonine; L-Tyrosine; L-Valine; D-Glucose; Cytosine.